Metabolic pathways - Agromyces badenianii (part 2 of 6)
KEGG pathway agm01100
Organism: Agromyces badenianii (Prokaryotes > Bacteria > Actinomycetota > Agromyces)
Genes are placed on KEGG's reference pathway by orthology. The organism may not use every step.
Only part of this genome's gene assignments is listed here.

[Shikimate pathway, phosphoenolpyruvate + erythrose-4P => chorismate (module M00022, complete in this genome)]
(4) 3-Dehydroshikimate <=> Shikimate. Shikimate + NADP+ <=> 3-Dehydroshikimate + NADPH + H+ (R02413, EC 1.1.1.25). Catalysed by shikimate dehydrogenase: DCE93_13335.
(5) Shikimate <=> Shikimate 3-phosphate. ATP + Shikimate <=> ADP + Shikimate 3-phosphate (R02412, EC 2.7.1.71). Catalysed by shikimate kinase: DCE93_08175.
(6) Shikimate 3-phosphate <=> 5-O-(1-Carboxyvinyl)-3-phosphoshikimate. Phosphoenolpyruvate + Shikimate 3-phosphate <=> Orthophosphate + 5-O-(1-Carboxyvinyl)-3-phosphoshikimate (R03460, EC 2.5.1.19). Catalysed by 3-phosphoshikimate 1-carboxyvinyltransferase: aroA (DCE93_04515).
(7) 5-O-(1-Carboxyvinyl)-3-phosphoshikimate <=> Chorismate. 5-O-(1-Carboxyvinyl)-3-phosphoshikimate <=> Chorismate + Orthophosphate (R01714, EC 4.2.3.5). Catalysed by chorismate synthase: DCE93_08180.

[UDP-MurNAc biosynthesis, Fru-6P => UDP-MurNAc (module M00995, complete in this genome)]
(1) D-Fructose 6-phosphate <=> D-Glucosamine 6-phosphate. L-Glutamine + D-Fructose 6-phosphate <=> L-Glutamate + D-Glucosamine 6-phosphate (R00768, EC 2.6.1.16). Catalysed by glutamine---fructose-6-phosphate transaminase (isomerizing): glmS (DCE93_11380).
(2) D-Glucosamine 6-phosphate <=> alpha-D-Glucosamine 1-phosphate. alpha-D-Glucosamine 1-phosphate <=> D-Glucosamine 6-phosphate (R02060, EC 5.4.2.10). Catalysed by phosphoglucosamine mutase: DCE93_11390.
(3) alpha-D-Glucosamine 1-phosphate <=> N-Acetyl-alpha-D-glucosamine 1-phosphate. Acetyl-CoA + alpha-D-Glucosamine 1-phosphate <=> CoA + N-Acetyl-alpha-D-glucosamine 1-phosphate (R05332, EC 2.3.1.157). Catalysed by bifunctional UDP-N-acetylglucosamine pyrophosphorylase / glucosamine-1-phosphate N-acetyltransferase: glmU (DCE93_03640).
(4) N-Acetyl-alpha-D-glucosamine 1-phosphate <=> UDP-N-acetyl-alpha-D-glucosamine. UTP + N-Acetyl-alpha-D-glucosamine 1-phosphate <=> Diphosphate + UDP-N-acetyl-alpha-D-glucosamine (R00416, EC 2.7.7.23). Catalysed by bifunctional UDP-N-acetylglucosamine pyrophosphorylase / glucosamine-1-phosphate N-acetyltransferase: glmU.
(5) UDP-N-acetyl-alpha-D-glucosamine <=> UDP-N-acetyl-3-(1-carboxyvinyl)-D-glucosamine. Phosphoenolpyruvate + UDP-N-acetyl-alpha-D-glucosamine <=> UDP-N-acetyl-3-(1-carboxyvinyl)-D-glucosamine + Orthophosphate (R00660, EC 2.5.1.7). Catalysed by UDP-N-acetylglucosamine 1-carboxyvinyltransferase: murA (DCE93_09110).
(6) UDP-N-acetyl-3-(1-carboxyvinyl)-D-glucosamine <=> UDP-N-acetylmuramate. UDP-N-acetylmuramate + NAD+ <=> UDP-N-acetyl-3-(1-carboxyvinyl)-D-glucosamine + NADH + H+ (R03191, EC 1.3.1.98). Catalysed by UDP-N-acetylmuramate dehydrogenase: DCE93_01920. Alternatively: UDP-N-acetylmuramate + NADP+ <=> UDP-N-acetyl-3-(1-carboxyvinyl)-D-glucosamine + NADPH + H+ (R03192, EC 1.3.1.98). Catalysed by UDP-N-acetylmuramate dehydrogenase: DCE93_01920.

[Glyoxylate cycle (module M00012, complete in this genome)]
(1) Acetyl-CoA + Oxaloacetate <=> Citrate. Reaction R00351 (DCE93_00810), as in step 1 of module M00009.
(2) Citrate <=> cis-Aconitate. Reaction R01325 (acnA), as in step 2 of module M00009.
(3) cis-Aconitate <=> Isocitrate. Reaction R01900 (acnA), as in step 2 of module M00009.
(4) Isocitrate <=> Glyoxylate. Isocitrate <=> Succinate + Glyoxylate (R00479, EC 4.1.3.1). Catalysed by isocitrate/methylisocitrate lyase: DCE93_02150.
(5) Acetyl-CoA + Glyoxylate <=> (S)-Malate. (S)-Malate + CoA <=> Acetyl-CoA + H2O + Glyoxylate (R00472, EC 2.3.3.9). Catalysed by malate synthase: DCE93_02155, DCE93_10640.
(6) (S)-Malate <=> Oxaloacetate. Reaction R00342 (DCE93_12210), as in step 10 of module M00009.

[Pyrimidine deoxyribonucleotide biosynthesis, UDP => dTTP (module M00938, complete in this genome)]
(1) UDP <=> dUDP. Reaction R02018 (DCE93_02425, nrdF), as in step 7 of module M00053.
(2) dUDP <=> dUTP. Reaction R02331 (DCE93_07790), as in step 8 of module M00053.
(3) dUTP <=> dUMP. dUTP + H2O <=> dUMP + Diphosphate (R02100, EC 3.6.1.23). Catalysed by dUTP diphosphatase: DCE93_08420.
(4) dUMP <=> dTMP. dUMP + 5,10-Methylenetetrahydrofolate <=> Dihydrofolate + dTMP (R02101, EC 2.1.1.45). Catalysed by thymidylate synthase: DCE93_05615.
(5) dTMP <=> dTDP. ATP + dTMP <=> ADP + dTDP (R02094, EC 2.7.4.9). Catalysed by dTMP kinase: DCE93_10275.
(6) dTDP <=> dTTP. ATP + dTDP <=> ADP + dTTP (R02093, EC 2.7.4.6). Catalysed by nucleoside-diphosphate kinase: DCE93_07790.

[Adenine ribonucleotide degradation, AMP => Urate (module M00958, complete in this genome)]
(1) AMP <=> IMP. Reaction R00181.
(2) IMP <=> Inosine. IMP + H2O <=> Inosine + Orthophosphate (R01126, EC 3.1.3.5). Catalysed by 5'-nucleotidase: DCE93_12245; 5'-nucleotidase: DCE93_13515.
(3) From the substrate of step 1: AMP <=> Adenosine. AMP + H2O <=> Adenosine + Orthophosphate (R00183, EC 3.1.3.5). Catalysed by 5'-nucleotidase: DCE93_12245; 5'-nucleotidase: DCE93_13515.
(4) Adenosine <=> Inosine. Adenosine + H2O <=> Inosine + Ammonia (R01560, EC 3.5.4.4). Catalysed by adenosine deaminase: DCE93_09935.
(5) Inosine <=> Hypoxanthine. Inosine + Orthophosphate <=> Hypoxanthine + alpha-D-Ribose 1-phosphate (R01863, EC 2.4.2.1). Catalysed by purine-nucleoside phosphorylase: DCE93_09915.
(6) Hypoxanthine <=> Xanthine. Hypoxanthine + NAD+ + H2O <=> Xanthine + NADH + H+ (R01768, EC 1.17.1.4). Catalysed by xanthine dehydrogenase small subunit: DCE93_10645; xanthine dehydrogenase large subunit: xdhB (DCE93_10650).
(7) Xanthine <=> Urate. Xanthine + NAD+ + H2O <=> Urate + NADH + H+ (R02103, EC 1.17.1.4). Catalysed by xanthine dehydrogenase small subunit: DCE93_10645; xanthine dehydrogenase large subunit: xdhB.

[Ornithine-ammonia cycle (module M00978, complete in this genome)]
(1) Ammonia <=> L-Glutamine. ATP + L-Glutamate + Ammonia <=> ADP + Orthophosphate + L-Glutamine (R00253, EC 6.3.1.2). Catalysed by glutamine synthetase: DCE93_07150, glnA (DCE93_07160).
(2) L-Glutamine <=> Carbamoyl phosphate. 2 ATP + L-Glutamine + HCO3- + H2O <=> 2 ADP + Orthophosphate + L-Glutamate + Carbamoyl phosphate (R00575, EC 6.3.5.5). Catalysed by carbamoyl-phosphate synthase large subunit: carB (DCE93_08115); carbamoyl-phosphate synthase small subunit: DCE93_08120.
(3) Carbamoyl phosphate <=> L-Citrulline. Carbamoyl phosphate + L-Ornithine <=> Orthophosphate + L-Citrulline (R01398, EC 2.1.3.3). Catalysed by ornithine carbamoyltransferase: argF (DCE93_05900).
(4) L-Citrulline <=> N-(L-Arginino)succinate. ATP + L-Citrulline + L-Aspartate <=> AMP + Diphosphate + N-(L-Arginino)succinate (R01954, EC 6.3.4.5). Catalysed by argininosuccinate synthase: DCE93_13485.
(5) N-(L-Arginino)succinate <=> L-Arginine. N-(L-Arginino)succinate <=> Fumarate + L-Arginine (R01086, EC 4.3.2.1). Catalysed by argininosuccinate lyase: argH (DCE93_05905).
(6) L-Arginine <=> CO2 + Ammonia. L-Arginine + 2 H2O <=> L-Ornithine + CO2 + 2 Ammonia (R13308, EC 3.5.3.27). Catalysed by arginine dihydrolase: DCE93_00905.

[Ornithine biosynthesis, glutamate => ornithine (module M00028, complete in this genome)]
(1) L-Glutamate <=> N-Acetyl-L-glutamate. Acetyl-CoA + L-Glutamate <=> CoA + N-Acetyl-L-glutamate (R00259, EC 2.3.1.1). Catalysed by amino-acid N-acetyltransferase: DCE93_11775; glutamate N-acetyltransferase / amino-acid N-acetyltransferase: DCE93_05885.
(2) N-Acetyl-L-glutamate <=> N-Acetyl-L-glutamate 5-phosphate. ATP + N-Acetyl-L-glutamate <=> ADP + N-Acetyl-L-glutamate 5-phosphate (R02649, EC 2.7.2.8). Catalysed by acetylglutamate kinase: argB (DCE93_05890).
(3) N-Acetyl-L-glutamate 5-phosphate <=> N-Acetyl-L-glutamate 5-semialdehyde. N-Acetyl-L-glutamate 5-semialdehyde + Orthophosphate + NADP+ <=> N-Acetyl-L-glutamate 5-phosphate + NADPH + H+ (R03443, EC 1.2.1.38). Catalysed by N-acetyl-gamma-glutamyl-phosphate reductase: DCE93_05880.
(4) N-Acetyl-L-glutamate 5-semialdehyde <=> N-Acetylornithine. N-Acetylornithine + 2-Oxoglutarate <=> N-Acetyl-L-glutamate 5-semialdehyde + L-Glutamate (R02283, EC 2.6.1.11). Catalysed by acetylornithine/N-succinyldiaminopimelate aminotransferase: DCE93_05895.
(5) N-Acetylornithine <=> L-Ornithine. N-Acetylornithine + L-Glutamate <=> L-Ornithine + N-Acetyl-L-glutamate (R02282, EC 2.3.1.35). Catalysed by glutamate N-acetyltransferase / amino-acid N-acetyltransferase: DCE93_05885.

[Guanine ribonucleotide biosynthesis, IMP => GDP,GTP (module M00050, complete in this genome)]
(1) IMP <=> Xanthosine 5'-phosphate. IMP + NAD+ + H2O <=> Xanthosine 5'-phosphate + NADH + H+ (R01130, EC 1.1.1.205). Catalysed by IMP dehydrogenase: DCE93_11275, DCE93_11290.
(2) Xanthosine 5'-phosphate <=> GMP. ATP + Xanthosine 5'-phosphate + Ammonia <=> AMP + Diphosphate + GMP (R01230, EC 6.3.5.2). Catalysed by GMP synthase (glutamine-hydrolysing): DCE93_01395, DCE93_11195, DCE93_11705. Alternatively: ATP + Xanthosine 5'-phosphate + L-Glutamine + H2O <=> AMP + Diphosphate + GMP + L-Glutamate (R01231, EC 6.3.5.2). Catalysed by GMP synthase (glutamine-hydrolysing): DCE93_01395, DCE93_11195, DCE93_11705.
(3) GMP <=> GDP. ATP + GMP <=> ADP + GDP (R00332, EC 2.7.4.8). Catalysed by guanylate kinase: DCE93_08105.
(4) GDP <=> GTP. ATP + GDP <=> ADP + GTP (R00330, EC 2.7.4.6). Catalysed by nucleoside-diphosphate kinase: DCE93_07790.

[Pyrimidine ribonucleotide biosynthesis, UMP => UDP/UTP,CDP/CTP (module M00052, complete in this genome)]
(1) UMP <=> UDP. ATP + UMP <=> ADP + UDP (R00158, EC 2.7.4.22). Catalysed by uridylate kinase: DCE93_08830.
(2) UDP <=> UTP. ATP + UDP <=> ADP + UTP (R00156, EC 2.7.4.6). Catalysed by nucleoside-diphosphate kinase: DCE93_07790.
(3) UTP <=> CTP. ATP + UTP + Ammonia <=> ADP + Orthophosphate + CTP (R00571, EC 6.3.4.2). Catalysed by CTP synthase: DCE93_05980. Alternatively: ATP + UTP + L-Glutamine + H2O <=> ADP + Orthophosphate + CTP + L-Glutamate (R00573, EC 6.3.4.2). Catalysed by CTP synthase: DCE93_05980.
(4) CTP <=> CDP. ATP + CDP <=> ADP + CTP (R00570, EC 2.7.4.6). Catalysed by nucleoside-diphosphate kinase: DCE93_07790.

[NAD biosynthesis, aspartate => quinolinate => NAD (module M00115, complete in this genome)]
(1) L-Aspartate <=> Iminoaspartate. L-Aspartate + Oxygen <=> Iminoaspartate + Hydrogen peroxide (R00481, EC 1.4.3.16). Catalysed by L-aspartate oxidase: nadB (DCE93_04025).
(2) Iminoaspartate <=> Quinolinate. Quinolinate + 2 H2O + Orthophosphate <=> Iminoaspartate + Glycerone phosphate (R04292, EC 2.5.1.72). Catalysed by quinolinate synthase: DCE93_04030.
(3) Quinolinate <=> Nicotinate D-ribonucleotide. Nicotinate D-ribonucleotide + Diphosphate + CO2 <=> Quinolinate + 5-Phospho-alpha-D-ribose 1-diphosphate (R03348, EC 2.4.2.19). Catalysed by nicotinate-nucleotide pyrophosphorylase (carboxylating): DCE93_04020.
(4) Nicotinate D-ribonucleotide <=> Deamino-NAD+. ATP + Nicotinate D-ribonucleotide <=> Diphosphate + Deamino-NAD+ (R03005, EC 2.7.7.18). Catalysed by nicotinate-nucleotide adenylyltransferase: DCE93_07740.
(5) Deamino-NAD+ <=> NAD+. ATP + Deamino-NAD+ + Ammonia <=> AMP + Diphosphate + NAD+ (R00189, EC 6.3.1.5). Catalysed by NAD+ synthase: DCE93_08650.

[Pantothenate biosynthesis, valine/L-aspartate => pantothenate (module M00119, complete in this genome)]
(1) L-Valine <=> 3-Methyl-2-oxobutanoic acid. Reaction R01214 (DCE93_09220), as in step 5 of module M00019.
(2) 3-Methyl-2-oxobutanoic acid <=> 2-Dehydropantoate. 5,10-Methylenetetrahydrofolate + 3-Methyl-2-oxobutanoic acid + H2O <=> Tetrahydrofolate + 2-Dehydropantoate (R01226, EC 2.1.2.11). Catalysed by 3-methyl-2-oxobutanoate hydroxymethyltransferase: panB (DCE93_07145).
(3) 2-Dehydropantoate <=> (R)-Pantoate. (R)-Pantoate + NADP+ <=> 2-Dehydropantoate + NADPH + H+ (R02472, EC 1.1.1.169). Catalysed by 2-dehydropantoate 2-reductase: DCE93_05165.
(4) New starting compound: L-Aspartate <=> beta-Alanine. L-Aspartate <=> beta-Alanine + CO2 (R00489, EC 4.1.1.11, 4.1.1.15). Catalysed by aspartate 1-decarboxylase: DCE93_13760; glutamate decarboxylase: DCE93_14100.
(5) (R)-Pantoate + beta-Alanine <=> Pantothenate. ATP + (R)-Pantoate + beta-Alanine <=> AMP + Diphosphate + Pantothenate (R02473, EC 6.3.2.1). Catalysed by pantoate--beta-alanine ligase: DCE93_11815.

[Coenzyme A biosynthesis, pantothenate => CoA (module M00120, complete in this genome)]
(1) Pantothenate <=> D-4'-Phosphopantothenate. ATP + Pantothenate <=> ADP + D-4'-Phosphopantothenate (R03018, EC 2.7.1.33). Catalysed by type I pantothenate kinase: DCE93_11385.
(2) D-4'-Phosphopantothenate <=> (R)-4'-Phosphopantothenoyl-L-cysteine. CTP + D-4'-Phosphopantothenate + L-Cysteine <=> CMP + Diphosphate + (R)-4'-Phosphopantothenoyl-L-cysteine (R04231, EC 6.3.2.5). Catalysed by phosphopantothenoylcysteine decarboxylase / phosphopantothenate---cysteine ligase: coaBC (DCE93_08095).
(3) (R)-4'-Phosphopantothenoyl-L-cysteine <=> Pantetheine 4'-phosphate. (R)-4'-Phosphopantothenoyl-L-cysteine <=> Pantetheine 4'-phosphate + CO2 (R03269, EC 4.1.1.36). Catalysed by phosphopantothenoylcysteine decarboxylase / phosphopantothenate---cysteine ligase: coaBC.
(4) Pantetheine 4'-phosphate <=> Dephospho-CoA. ATP + Pantetheine 4'-phosphate <=> Diphosphate + Dephospho-CoA (R03035, EC 2.7.7.3). Catalysed by pantetheine-phosphate adenylyltransferase: DCE93_09065.
(5) Dephospho-CoA <=> CoA. ATP + Dephospho-CoA <=> ADP + CoA (R00130, EC 2.7.1.24). Catalysed by dephospho-CoA kinase: DCE93_07965.

[GDP-D-Rha4N biosynthesis, Fru-6P => GDP-D-Rha4N (module M01006, complete in this genome)]
(1) D-Fructose 6-phosphate <=> D-Mannose 6-phosphate. D-Mannose 6-phosphate <=> D-Fructose 6-phosphate (R00772, EC 5.3.1.8). Catalysed by mannose-6-phosphate isomerase: manA (DCE93_09640).
(2) D-Mannose 6-phosphate <=> D-Mannose 1-phosphate (R01818, EC 5.4.2.8). Catalysed by phosphomannomutase: DCE93_09605, DCE93_09920.
(3) D-Mannose 1-phosphate <=> GDP-mannose. GTP + D-Mannose 1-phosphate <=> Diphosphate + GDP-mannose (R00885, EC 2.7.7.13). Catalysed by mannose-1-phosphate guanylyltransferase: DCE93_09975.
(4) GDP-mannose <=> GDP-4-dehydro-6-deoxy-D-mannose. GDP-mannose <=> GDP-4-dehydro-6-deoxy-D-mannose + H2O (R00888, EC 4.2.1.47). Catalysed by GDPmannose 4,6-dehydratase: gmd (DCE93_09760).
(5) GDP-4-dehydro-6-deoxy-D-mannose <=> GDP-4-amino-4,6-dideoxy-alpha-D-mannose. GDP-4-amino-4,6-dideoxy-alpha-D-mannose + 2-Oxoglutarate <=> GDP-4-dehydro-6-deoxy-D-mannose + L-Glutamate (R10460, EC 2.6.1.102). Catalysed by perosamine synthetase: DCE93_09690.

[GABA (gamma-Aminobutyrate) shunt (module M00027, complete in this genome)]
(1) L-Glutamate <=> 4-Aminobutanoate. L-Glutamate <=> 4-Aminobutanoate + CO2 (R00261, EC 4.1.1.15). Catalysed by glutamate decarboxylase: DCE93_14100.
(2) 4-Aminobutanoate <=> Succinate semialdehyde. 4-Aminobutanoate + 2-Oxoglutarate <=> Succinate semialdehyde + L-Glutamate (R01648, EC 2.6.1.19). Catalysed by 4-aminobutyrate aminotransferase / (S)-3-amino-2-methylpropionate transaminase / 5-aminovalerate transaminase: gabT (DCE93_01885), gabT (DCE93_04970).
(3) Succinate semialdehyde <=> Succinate. Succinate semialdehyde + NAD+ + H2O <=> Succinate + NADH + H+ (R00713, EC 1.2.1.16). Catalysed by succinate-semialdehyde dehydrogenase / glutarate-semialdehyde dehydrogenase: DCE93_01890, DCE93_02035, gabD2 (DCE93_04190). Alternatively: Succinate semialdehyde + NADP+ + H2O <=> Succinate + NADPH + H+ (R00714, EC 1.2.1.16, 1.2.1.79). Catalysed by succinate-semialdehyde dehydrogenase / glutarate-semialdehyde dehydrogenase: DCE93_01890, DCE93_02035, gabD2.

[Adenine ribonucleotide biosynthesis, IMP => ADP,ATP (module M00049, complete in this genome)]
(1) IMP <=> N6-(1,2-Dicarboxyethyl)-AMP. GTP + IMP + L-Aspartate <=> GDP + Orthophosphate + N6-(1,2-Dicarboxyethyl)-AMP (R01135, EC 6.3.4.4). Catalysed by adenylosuccinate synthase: DCE93_13475.
(2) N6-(1,2-Dicarboxyethyl)-AMP <=> AMP. N6-(1,2-Dicarboxyethyl)-AMP <=> Fumarate + AMP (R01083, EC 4.3.2.2). Catalysed by adenylosuccinate lyase: DCE93_14190.
(3) AMP <=> ADP. ATP + AMP <=> 2 ADP (R00127, EC 2.7.4.3). Catalysed by adenylate kinase: DCE93_11450.
(4) ADP <=> ATP. ATP + NDP <=> ADP + Nucleoside triphosphate (R00331, EC 2.7.4.6). Catalysed by nucleoside-diphosphate kinase: DCE93_07790.

[Formaldehyde assimilation, ribulose monophosphate pathway (module M00345, complete in this genome)]
(1) D-Ribulose 5-phosphate + Formaldehyde <=> D-arabino-Hex-3-ulose 6-phosphate (R05338, EC 4.1.2.43). Catalysed by 3-hexulose-6-phosphate synthase: DCE93_00160.
(2) D-arabino-Hex-3-ulose 6-phosphate <=> D-Fructose 6-phosphate (R05339, EC 5.3.1.27). Catalysed by 6-phospho-3-hexuloisomerase: hxlB (DCE93_00165).
(3) D-Fructose 6-phosphate <=> D-Fructose 1,6-bisphosphate. Reaction R00756 (DCE93_05255), as in step 3 of module M00001.
(4) D-Fructose 1,6-bisphosphate <=> D-Glyceraldehyde 3-phosphate. Reaction R01068 (DCE93_03895), as in step 4 of module M00001.

[Histidine degradation, histidine => N-formiminoglutamate => glutamate (module M00045, complete in this genome)]
(1) L-Histidine <=> Urocanate. L-Histidine <=> Urocanate + Ammonia (R01168, EC 4.3.1.3). Catalysed by histidine ammonia-lyase: DCE93_12955, DCE93_13030.
(2) Urocanate <=> 4-Imidazolone-5-propanoate. 4-Imidazolone-5-propanoate <=> Urocanate + H2O (R02914, EC 4.2.1.49). Catalysed by urocanate hydratase: DCE93_13060.
(3) 4-Imidazolone-5-propanoate <=> N-Formimino-L-glutamate. 4-Imidazolone-5-propanoate + H2O <=> N-Formimino-L-glutamate (R02288, EC 3.5.2.7). Catalysed by imidazolonepropionase: DCE93_13065.
(4) N-Formimino-L-glutamate <=> N-Formyl-L-glutamate. Reaction R02286.
(5) N-Formyl-L-glutamate <=> L-Glutamate. Reaction R00525.
- Alternative to steps 4-5: N-Formimino-L-glutamate <=> L-Glutamate. N-Formimino-L-glutamate + H2O <=> L-Glutamate + Formamide (R02285, EC 3.5.3.8). Catalysed by formiminoglutamase: DCE93_13115.

[UDP-Glc biosynthesis, Glc => UDP-Glc (module M00549, complete in this genome)]
(1) alpha-D-Glucose <=> alpha-D-Glucose 6-phosphate. Reaction R01786 (DCE93_06300, DCE93_11010, DCE93_11045), as in step 1 of module M00001. Alternatively: Reaction R02189 (DCE93_07130), as in step 1 of module M00001.
(2) alpha-D-Glucose 6-phosphate <=> D-Glucose 1-phosphate. D-Glucose 1-phosphate <=> alpha-D-Glucose 6-phosphate (R00959, EC 5.4.2.2). Catalysed by phosphoglucomutase: DCE93_01160.
(3) D-Glucose 1-phosphate <=> UDP-glucose. UTP + D-Glucose 1-phosphate <=> Diphosphate + UDP-glucose (R00289, EC 2.7.7.9). Catalysed by UTP--glucose-1-phosphate uridylyltransferase: galU (DCE93_03285).

[Glycine cleavage system (module M00621, complete in this genome)]
(1) Glycine + Lipoylprotein <=> [Protein]-S8-aminomethyldihydrolipoyllysine + CO2 (R03425, EC 1.4.4.2). Catalysed by glycine cleavage system P protein (glycine dehydrogenase): gcvP (DCE93_04055).
(2) [Protein]-S8-aminomethyldihydrolipoyllysine + Tetrahydrofolate <=> Dihydrolipoylprotein + 5,10-Methylenetetrahydrofolate + Ammonia (R04125, EC 2.1.2.10). Catalysed by glycine cleavage system T protein (aminomethyltransferase): gcvT (DCE93_04045).
(3) Dihydrolipoylprotein <=> Lipoylprotein. Dihydrolipoylprotein + NAD+ <=> Lipoylprotein + NADH + H+ (R03815, EC 1.8.1.4). Catalysed by dihydrolipoyl dehydrogenase: lpdA.
(4) From the substrate of step 2: Glycine + Tetrahydrofolate <=> Ammonia + 5,10-Methylenetetrahydrofolate. Glycine + Tetrahydrofolate + NAD+ <=> 5,10-Methylenetetrahydrofolate + Ammonia + CO2 + NADH + H+ (R01221, EC 1.4.1.27). Catalysed by glycine cleavage system P protein (glycine dehydrogenase): gcvP; dihydrolipoyl dehydrogenase: lpdA; glycine cleavage system T protein (aminomethyltransferase): gcvT; glycine cleavage system H protein: gcvH (DCE93_04050).

[Galactose degradation, Leloir pathway, galactose => alpha-D-glucose-1P (module M00632, complete in this genome)]
(1) D-Galactose <=> alpha-D-Galactose (R10619, EC 5.1.3.3). Catalysed by aldose 1-epimerase: DCE93_10935.
(2) alpha-D-Galactose <=> alpha-D-Galactose 1-phosphate. ATP + alpha-D-Galactose <=> ADP + alpha-D-Galactose 1-phosphate (R01092, EC 2.7.1.6). Catalysed by galactokinase: galK (DCE93_10950).
(3) alpha-D-Galactose 1-phosphate + UDP-glucose <=> UDP-alpha-D-galactose + D-Glucose 1-phosphate. UDP-glucose + alpha-D-Galactose 1-phosphate <=> D-Glucose 1-phosphate + UDP-alpha-D-galactose (R00955, EC 2.7.7.12). Catalysed by UDPglucose--hexose-1-phosphate uridylyltransferase: galT (DCE93_10945).
(4) UDP-alpha-D-galactose <=> UDP-glucose. UDP-glucose <=> UDP-alpha-D-galactose (R00291, EC 5.1.3.2). Catalysed by UDP-glucose 4-epimerase: galE (DCE93_09630), DCE93_11230, DCE93_12165, DCE93_12490.

[Leucine biosynthesis, 2-oxoisovalerate => 2-oxoisocaproate (module M00432, complete in this genome)]
(1) 3-Methyl-2-oxobutanoic acid + Acetyl-CoA <=> alpha-Isopropylmalate. alpha-Isopropylmalate + CoA <=> Acetyl-CoA + 3-Methyl-2-oxobutanoic acid + H2O (R01213, EC 2.3.3.13). Catalysed by 2-isopropylmalate synthase: leuA (DCE93_06705).
(2) alpha-Isopropylmalate => (2R,3S)-3-Isopropylmalate. alpha-Isopropylmalate <=> 2-Isopropylmaleate + H2O (R03968, EC 4.2.1.33). Catalysed by 3-isopropylmalate/(R)-2-methylmalate dehydratase large subunit: leuC (DCE93_09120); 3-isopropylmalate/(R)-2-methylmalate dehydratase small subunit: leuD (DCE93_09115). Then: (2R,3S)-3-Isopropylmalate <=> 2-Isopropylmaleate + H2O (R04001, EC 4.2.1.33). Catalysed by 3-isopropylmalate/(R)-2-methylmalate dehydratase large subunit: leuC; 3-isopropylmalate/(R)-2-methylmalate dehydratase small subunit: leuD.
(3) (2R,3S)-3-Isopropylmalate <=> 4-Methyl-2-oxopentanoate. (2R,3S)-3-Isopropylmalate + NAD+ <=> (2S)-2-Isopropyl-3-oxosuccinate + NADH + H+ (R04426, EC 1.1.1.85). Catalysed by 3-isopropylmalate dehydrogenase: DCE93_09225. Then: 4-Methyl-2-oxopentanoate + CO2 <=> (2S)-2-Isopropyl-3-oxosuccinate (R01652). Non-enzymatic.

[dTDP-L-Rha biosynthesis, Glc-1P => dTDP-L-Rha (module M00793, complete in this genome)]
(1) D-Glucose 1-phosphate <=> dTDP-glucose. dTTP + D-Glucose 1-phosphate <=> Diphosphate + dTDP-glucose (R02328, EC 2.7.7.24). Catalysed by glucose-1-phosphate thymidylyltransferase: rfbA (DCE93_09785).
(2) dTDP-glucose <=> dTDP-4-oxo-6-deoxy-D-glucose. dTDP-glucose <=> dTDP-4-oxo-6-deoxy-D-glucose + H2O (R06513, EC 4.2.1.46). Catalysed by dTDP-glucose 4,6-dehydratase: rfbB (DCE93_09800).
(3) dTDP-4-oxo-6-deoxy-D-glucose <=> dTDP-4-dehydro-beta-L-rhamnose (R06514, EC 5.1.3.13). Catalysed by dTDP-4-dehydrorhamnose 3,5-epimerase: DCE93_09790.
(4) dTDP-4-dehydro-beta-L-rhamnose <=> dTDP-L-rhamnose. dTDP-L-rhamnose + NADP+ <=> dTDP-4-dehydro-beta-L-rhamnose + NADPH + H+ (R02777, EC 1.1.1.133). Catalysed by dTDP-4-dehydrorhamnose reductase: rfbD (DCE93_09805).

[Lipoic acid biosynthesis, plants and bacteria, octanoyl-ACP => dihydrolipoyl-E2/H (module M00881, complete in this genome)]
(1) Octanoyl-[acp] <=> [Lipoyl-carrier protein E2]-N6-octanoyl-L-lysine. Octanoyl-[acp] + Lipoyl-carrier protein E2 <=> [Lipoyl-carrier protein E2]-N6-octanoyl-L-lysine + Acyl-carrier protein (R12427, EC 2.3.1.181). Catalysed by lipoyl(octanoyl) transferase: DCE93_07180.
(2) [Lipoyl-carrier protein E2]-N6-octanoyl-L-lysine <=> Enzyme N6-(dihydrolipoyl)lysine. [Lipoyl-carrier protein E2]-N6-octanoyl-L-lysine + [Fe-S] cluster scaffold protein carrying a [4Fe-4S]2+ cluster + 2 S-Adenosyl-L-methionine + 2 Reduced [2Fe-2S] ferredoxin + 8 H+ <=> Enzyme N6-(dihydrolipoyl)lysine + [Fe-S] cluster scaffold protein + 2 Hydrogen sulfide + 4 Fe2+ + 2 L-Methionine + 2 5'-Deoxyadenosine + 2 Oxidized [2Fe-2S] ferredoxin (R12423, EC 2.8.1.8). Catalysed by lipoyl synthase: lipA (DCE93_07175).
(3) From the substrate of step 1: Octanoyl-[acp] <=> [Glycine cleavage system H]-N6-octanoyl-L-lysine. Octanoyl-[acp] + Glycine cleavage system H <=> [Glycine cleavage system H]-N6-octanoyl-L-lysine + Acyl-carrier protein (R12428, EC 2.3.1.181). Catalysed by lipoyl(octanoyl) transferase: DCE93_07180.
(4) [Glycine cleavage system H]-N6-octanoyl-L-lysine <=> Dihydrolipoylprotein. [Glycine cleavage system H]-N6-octanoyl-L-lysine + [Fe-S] cluster scaffold protein carrying a [4Fe-4S]2+ cluster + 2 S-Adenosyl-L-methionine + 2 Reduced [2Fe-2S] ferredoxin + 8 H+ <=> Dihydrolipoylprotein + [Fe-S] cluster scaffold protein + 2 Hydrogen sulfide + 4 Fe2+ + 2 L-Methionine + 2 5'-Deoxyadenosine + 2 Oxidized [2Fe-2S] ferredoxin (R12424, EC 2.8.1.8). Catalysed by lipoyl synthase: lipA.

[Guanine ribonucleotide degradation, GMP => Urate (module M00959, complete in this genome)]
(1) GMP <=> Guanosine. GMP + H2O <=> Guanosine + Orthophosphate (R01227, EC 3.1.3.5). Catalysed by 5'-nucleotidase: DCE93_12245; 5'-nucleotidase: DCE93_13515.
(2) Guanosine <=> Guanine. Guanosine + Orthophosphate <=> Guanine + alpha-D-Ribose 1-phosphate (R02147, EC 2.4.2.1). Catalysed by purine-nucleoside phosphorylase: DCE93_09915.
(3) Guanine <=> Xanthine. Guanine + H2O <=> Xanthine + Ammonia (R01676, EC 3.5.4.3). Catalysed by guanine deaminase: DCE93_10660.
(4) Xanthine <=> Urate. Reaction R02103 (DCE93_10645, xdhB), as in step 7 of module M00958.

[Serine biosynthesis, glycerate-3P => serine (module M00020, complete in this genome)]
(1) 3-Phospho-D-glycerate <=> 3-Phosphonooxypyruvate. 3-Phospho-D-glycerate + NAD+ <=> 3-Phosphonooxypyruvate + NADH + H+ (R01513, EC 1.1.1.95). Catalysed by D-3-phosphoglycerate dehydrogenase / 2-oxoglutarate reductase: DCE93_09240.
(2) 3-Phosphonooxypyruvate <=> O-Phospho-L-serine. O-Phospho-L-serine + 2-Oxoglutarate <=> 3-Phosphonooxypyruvate + L-Glutamate (R04173, EC 2.6.1.52). Catalysed by phosphoserine aminotransferase: DCE93_03185.
(3) O-Phospho-L-serine <=> L-Serine. O-Phospho-L-serine + H2O <=> L-Serine + Orthophosphate (R00582, EC 3.1.3.3). Catalysed by phosphoserine phosphatase: serB (DCE93_07600).

[C10-C20 isoprenoid biosynthesis, bacteria (module M00364, complete in this genome)]
(1) Dimethylallyl diphosphate + Isopentenyl diphosphate <=> Geranyl diphosphate. Dimethylallyl diphosphate + Isopentenyl diphosphate <=> Diphosphate + Geranyl diphosphate (R01658, EC 2.5.1.1). Catalysed by geranylgeranyl diphosphate synthase, type I: DCE93_00680, DCE93_06330.
(2) Geranyl diphosphate + Isopentenyl diphosphate <=> trans,trans-Farnesyl diphosphate. Geranyl diphosphate + Isopentenyl diphosphate <=> Diphosphate + trans,trans-Farnesyl diphosphate (R02003, EC 2.5.1.10). Catalysed by geranylgeranyl diphosphate synthase, type I: DCE93_00680, DCE93_06330.
(3) trans,trans-Farnesyl diphosphate + Isopentenyl diphosphate <=> Geranylgeranyl diphosphate. trans,trans-Farnesyl diphosphate + Isopentenyl diphosphate <=> Diphosphate + Geranylgeranyl diphosphate (R02061, EC 2.5.1.29). Catalysed by geranylgeranyl diphosphate synthase, type I: DCE93_00680, DCE93_06330.

[Proline biosynthesis, glutamate => proline (module M00015, complete in this genome)]
(1) L-Glutamate <=> L-Glutamyl 5-phosphate. ATP + L-Glutamate <=> ADP + L-Glutamyl 5-phosphate (R00239, EC 2.7.2.11). Catalysed by glutamate 5-kinase: proB (DCE93_07755).
(2) L-Glutamyl 5-phosphate <=> L-Glutamate 5-semialdehyde. L-Glutamate 5-semialdehyde + Orthophosphate + NADP+ <=> L-Glutamyl 5-phosphate + NADPH + H+ (R03313, EC 1.2.1.41). Catalysed by glutamate-5-semialdehyde dehydrogenase: DCE93_07750.
(3) L-Glutamate 5-semialdehyde <=> (S)-1-Pyrroline-5-carboxylate. L-Glutamate 5-semialdehyde <=> (S)-1-Pyrroline-5-carboxylate + H2O (R03314). Non-enzymatic.
(4) (S)-1-Pyrroline-5-carboxylate <=> L-Proline. L-Proline + NADP+ <=> (S)-1-Pyrroline-5-carboxylate + NADPH + H+ (R01251, EC 1.5.1.2). Catalysed by pyrroline-5-carboxylate reductase: DCE93_01405.

[Cysteine biosynthesis, serine => cysteine (module M00021, complete in this genome)]
(1) L-Serine <=> O-Acetyl-L-serine. L-Serine + Acetyl-CoA <=> O-Acetyl-L-serine + CoA (R00586, EC 2.3.1.30). Catalysed by serine O-acetyltransferase: cysE (DCE93_04765).
(2) O-Acetyl-L-serine + Hydrogen sulfide <=> L-Cysteine. O-Acetyl-L-serine + Hydrogen sulfide <=> L-Cysteine + Acetate (R00897, EC 2.5.1.47). Catalysed by cysteine synthase: cysK (DCE93_04770).

[Phosphate acetyltransferase-acetate kinase pathway, acetyl-CoA => acetate (module M00579, complete in this genome)]
(1) Acetyl-CoA <=> Acetyl phosphate. Acetyl-CoA + Orthophosphate <=> CoA + Acetyl phosphate (R00230, EC 2.3.1.8). Catalysed by phosphate acetyltransferase: DCE93_10560.
(2) Acetyl phosphate <=> Acetate. ATP + Acetate <=> ADP + Acetyl phosphate (R00315, EC 2.7.2.1). Catalysed by acetate kinase: DCE93_10555.

[Proline degradation, proline => glutamate (module M00970, complete in this genome)]
(1) L-Proline <=> (S)-1-Pyrroline-5-carboxylate. L-Proline + Quinone <=> (S)-1-Pyrroline-5-carboxylate + Hydroquinone (R01253, EC 1.5.5.2). Catalysed by RHH-type transcriptional regulator, proline utilization regulon repressor / proline dehydrogenase / delta 1-pyrroline-5-carboxylate dehydrogenase: DCE93_00880.
(2) (S)-1-Pyrroline-5-carboxylate <=> L-Glutamate 5-semialdehyde. L-Glutamate 5-semialdehyde <=> (S)-1-Pyrroline-5-carboxylate + H2O (R03314). Non-enzymatic.
(3) L-Glutamate 5-semialdehyde <=> L-Glutamate. L-Glutamate 5-semialdehyde + NADP+ + H2O <=> L-Glutamate + NADPH + H+ (R13148, EC 1.2.1.88). Catalysed by RHH-type transcriptional regulator, proline utilization regulon repressor / proline dehydrogenase / delta 1-pyrroline-5-carboxylate dehydrogenase: DCE93_00880.

[beta-Oxidation (module M00087, partly present)]
(1) Palmitoyl-CoA <=> trans-Hexadec-2-enoyl-CoA. Palmitoyl-CoA + FAD <=> trans-Hexadec-2-enoyl-CoA + FADH2 (R01279, EC 1.3.3.6). Catalysed by acyl-CoA oxidase: DCE93_12225.
(2) trans-Hexadec-2-enoyl-CoA <=> (S)-3-Hydroxyhexadecanoyl-CoA. Reaction R04738.
(3) (S)-3-Hydroxyhexadecanoyl-CoA <=> 3-Oxopalmitoyl-CoA. (S)-3-Hydroxyhexadecanoyl-CoA + NAD+ <=> 3-Oxopalmitoyl-CoA + NADH + H+ (R04737, EC 1.1.1.35). Catalysed by 3-hydroxyacyl-CoA dehydrogenase: DCE93_12395.
(4) 3-Oxopalmitoyl-CoA <=> Tetradecanoyl-CoA + Acetyl-CoA. Tetradecanoyl-CoA + Acetyl-CoA <=> CoA + 3-Oxopalmitoyl-CoA (R03991, EC 2.3.1.16). Catalysed by acetyl-CoA acyltransferase: DCE93_08390, DCE93_10180.
(5) Tetradecanoyl-CoA <=> trans-Tetradec-2-enoyl-CoA. Tetradecanoyl-CoA + FAD <=> trans-Tetradec-2-enoyl-CoA + FADH2 (R03990, EC 1.3.3.6). Catalysed by acyl-CoA oxidase: DCE93_12225.
(6) trans-Tetradec-2-enoyl-CoA <=> (S)-3-Hydroxytetradecanoyl-CoA. Reaction R04740.
(7) (S)-3-Hydroxytetradecanoyl-CoA <=> 3-Oxotetradecanoyl-CoA. (S)-3-Hydroxytetradecanoyl-CoA + NAD+ <=> 3-Oxotetradecanoyl-CoA + NADH (R04739, EC 1.1.1.35). Catalysed by 3-hydroxyacyl-CoA dehydrogenase: DCE93_12395.
(8) 3-Oxotetradecanoyl-CoA <=> Lauroyl-CoA + Acetyl-CoA. Lauroyl-CoA + Acetyl-CoA <=> CoA + 3-Oxotetradecanoyl-CoA (R03858, EC 2.3.1.16). Catalysed by acetyl-CoA acyltransferase: DCE93_08390, DCE93_10180.
(9) Lauroyl-CoA <=> 2-trans-Dodecenoyl-CoA. Lauroyl-CoA + FAD <=> 2-trans-Dodecenoyl-CoA + FADH2 (R03857, EC 1.3.3.6). Catalysed by acyl-CoA oxidase: DCE93_12225.
(10) 2-trans-Dodecenoyl-CoA <=> (S)-3-Hydroxydodecanoyl-CoA. Reaction R04170.
(11) (S)-3-Hydroxydodecanoyl-CoA <=> 3-Oxododecanoyl-CoA. (S)-3-Hydroxydodecanoyl-CoA + NAD+ <=> 3-Oxododecanoyl-CoA + NADH + H+ (R04741, EC 1.1.1.35). Catalysed by 3-hydroxyacyl-CoA dehydrogenase: DCE93_12395.
(12) 3-Oxododecanoyl-CoA <=> Decanoyl-CoA + Acetyl-CoA. Decanoyl-CoA + Acetyl-CoA <=> CoA + 3-Oxododecanoyl-CoA (R04742, EC 2.3.1.16). Catalysed by acetyl-CoA acyltransferase: DCE93_08390, DCE93_10180.
(13) Decanoyl-CoA <=> trans-Dec-2-enoyl-CoA. Decanoyl-CoA + FAD <=> trans-Dec-2-enoyl-CoA + FADH2 (R04754, EC 1.3.3.6). Catalysed by acyl-CoA oxidase: DCE93_12225.
(14) trans-Dec-2-enoyl-CoA <=> (S)-Hydroxydecanoyl-CoA. Reaction R04744.
(15) (S)-Hydroxydecanoyl-CoA <=> 3-Oxodecanoyl-CoA. (S)-Hydroxydecanoyl-CoA + NAD+ <=> 3-Oxodecanoyl-CoA + NADH + H+ (R04743, EC 1.1.1.35). Catalysed by 3-hydroxyacyl-CoA dehydrogenase: DCE93_12395.
(16) 3-Oxodecanoyl-CoA <=> Octanoyl-CoA + Acetyl-CoA. Octanoyl-CoA + Acetyl-CoA <=> CoA + 3-Oxodecanoyl-CoA (R03778, EC 2.3.1.16). Catalysed by acetyl-CoA acyltransferase: DCE93_08390, DCE93_10180.
(17) Octanoyl-CoA <=> trans-Oct-2-enoyl-CoA. Octanoyl-CoA + FAD <=> trans-Oct-2-enoyl-CoA + FADH2 (R03777, EC 1.3.3.6). Catalysed by acyl-CoA oxidase: DCE93_12225.
(18) trans-Oct-2-enoyl-CoA <=> (S)-3-Hydroxyoctanoyl-CoA. Reaction R04746.
(19) (S)-3-Hydroxyoctanoyl-CoA <=> 3-Oxooctanoyl-CoA. (S)-3-Hydroxyoctanoyl-CoA + NAD+ <=> 3-Oxooctanoyl-CoA + NADH + H+ (R04745, EC 1.1.1.35). Catalysed by 3-hydroxyacyl-CoA dehydrogenase: DCE93_12395.
(20) 3-Oxooctanoyl-CoA <=> Hexanoyl-CoA + Acetyl-CoA. Hexanoyl-CoA + Acetyl-CoA <=> CoA + 3-Oxooctanoyl-CoA (R04747, EC 2.3.1.16). Catalysed by acetyl-CoA acyltransferase: DCE93_08390, DCE93_10180.
(21) Hexanoyl-CoA <=> trans-Hex-2-enoyl-CoA. Hexanoyl-CoA + FAD <=> trans-Hex-2-enoyl-CoA + FADH2 (R04751, EC 1.3.3.6). Catalysed by acyl-CoA oxidase: DCE93_12225.
(22) trans-Hex-2-enoyl-CoA <=> (S)-Hydroxyhexanoyl-CoA. Reaction R04749.
(23) (S)-Hydroxyhexanoyl-CoA <=> 3-Oxohexanoyl-CoA. (S)-Hydroxyhexanoyl-CoA + NAD+ <=> 3-Oxohexanoyl-CoA + NADH + H+ (R04748, EC 1.1.1.35). Catalysed by 3-hydroxyacyl-CoA dehydrogenase: DCE93_12395.
(24) 3-Oxohexanoyl-CoA <=> Butanoyl-CoA + Acetyl-CoA. Acetyl-CoA + Butanoyl-CoA <=> CoA + 3-Oxohexanoyl-CoA (R01177, EC 2.3.1.16, 2.3.1.9). Catalysed by acetyl-CoA C-acetyltransferase: DCE93_05025, DCE93_09325; acetyl-CoA acyltransferase: DCE93_08390, DCE93_10180.
(25) Butanoyl-CoA <=> Crotonoyl-CoA. Butanoyl-CoA + FAD <=> FADH2 + Crotonoyl-CoA (R01175, EC 1.3.3.6). Catalysed by acyl-CoA oxidase: DCE93_12225.
(26) Crotonoyl-CoA <=> (S)-3-Hydroxybutanoyl-CoA. (S)-3-Hydroxybutanoyl-CoA <=> Crotonoyl-CoA + H2O (R03026, EC 4.2.1.150). Catalysed by short-chain-enoyl-CoA hydratase: DCE93_04125, DCE93_12885.
(27) (S)-3-Hydroxybutanoyl-CoA <=> Acetoacetyl-CoA. (S)-3-Hydroxybutanoyl-CoA + NAD+ <=> Acetoacetyl-CoA + NADH + H+ (R01975, EC 1.1.1.35). Catalysed by 3-hydroxyacyl-CoA dehydrogenase: DCE93_12395.
(28) Acetoacetyl-CoA <=> Acetyl-CoA. 2 Acetyl-CoA <=> CoA + Acetoacetyl-CoA (R00238, EC 2.3.1.16, 2.3.1.9). Catalysed by acetyl-CoA C-acetyltransferase: DCE93_05025, DCE93_09325; acetyl-CoA acyltransferase: DCE93_08390, DCE93_10180.
